Phosphonate and phosphate metabolism in an organism or community that the file does not name
Subsystem of JX_bin_7_pep (JianfengLiu1/Biohydrogen_GEMs_iMeta), a genome-scale metabolic model of an organism or community that the file does not name. It holds 4 reactions and 1 gene.
The model file names no subsystems; reactions are grouped by the subsystem or pathway that their identifiers have in BiGG, VMH, KEGG or MetaCyc, so a group may be only a fragment of its pathway.

1. PPPM
   3 H+ + Phosphoenolpyruvate ⇌ 3-Phosphonopyruvate  (cytosol)

2. P3PCL
   3-Phosphonopyruvate ⇌ Phosphonoacetaldehyde + CO2 + 2 H+  (cytosol)

3. PHHL2
   Phosphonoacetaldehyde + H2O + H+ + Nicotinamide adenine dinucleotide → Nicotinamide adenine dinucleotide - reduced + Phosphonoacetate  (cytosol)
   Genes: JX_bin_7_GM001444

4. PHHL
   H2O + Phosphonoacetate ⇌ Acetate + 3 H+ + Phosphate  (cytosol)